5'-deoxyadenosine degradation II in an organism or community that the file does not name
Subsystem of output (mishakula-group/BioEMMA_article), a genome-scale metabolic model of an organism or community that the file does not name. It holds 7 reactions and 2 genes.

1. S-Adenosyl-L-homocysteine homocysteinylribohydrolase, EC 3.2.2.9
   H2O + S-Adenosyl-homocysteine <=> Adenine + S-Ribosylhomocysteine  (cytosol)
   Genes: GJPNBCKF_01654

2. Methylthioadenosine methylthioribohydrolase, EC 3.2.2.9, 3.2.2.16
   H2O + 5-Methylthioadenosine <=> Adenine + 5-Methylthio-D-ribose  (cytosol)
   Genes: GJPNBCKF_01654

3. 5'-deoxyadenosine nuclosidase, EC 3.2.2.9
   H2O + 5'-Deoxyadenosine <=> Adenine + 5'-deoxyribose  (cytosol)
   Genes: GJPNBCKF_01654

4. 5'-deoxyadenosine nuclosidase, EC 3.2.2.9
   H2O + 5'-Deoxyadenosine <=> Adenine + 5-Deoxy-D-ribose  (cytosol)
   Genes: GJPNBCKF_01654

5. 5-Methylthio-5-deoxy-D-ribose-1-phosphate ketol-isomerase, EC 5.3.1.23
   methylthioribose-1-phosphate <=> methylthioribulose-1-phosphate  (cytosol)

6. S-methyl-5-thioribose-1-phosphate isomerase, EC 5.3.1.23
   5-Deoxyribose-1-phosphate <=> 5-deoxy-D-ribulose-1-phosphate-c0  (cytosol)

7. 5-deoxyribulose-1-phosphate aldolase, EC 4.1.2.62
   5-deoxy-D-ribulose-1-phosphate-c0 <=> Acetaldehyde + Glycerone-phosphate  (cytosol)
   Genes: GJPNBCKF_00852

Genes: GJPNBCKF_01654, GJPNBCKF_00852